One subsystem of iCN718 (mtefagh/sparseQFCA.jl), a genome-scale metabolic model of Acinetobacter baumannii AYE: 5 reactions and 11 genes.
The model file names no subsystems; reactions are grouped by the subsystem or pathway that their identifiers have in BiGG, VMH, KEGG or MetaCyc, so a group may be only a fragment of its pathway.

reaction | equation | compartment | EC | gene rule | PMID
Isoleucine transaminase | 2-Oxoglutarate + L-Isoleucine <-> (S)-3-Methyl-2-oxopentanoate + L-Glutamate | cytosol | 2.6.1.42 | ABAYE_RS03435 | -
Valine transaminase | 2-Oxoglutarate + L-Valine <-> 3-Methyl-2-oxobutanoate + L-Glutamate | cytosol | 2.6.1.42, 2.6.1.6 | ABAYE_RS02960 | -
Acetolactate synthase | 3.5912e-18 2-Oxoglutarate [cytosol] + 35.5 H+ [extracellular space] + 4.51028e-15 Indole [cytosol] + 37.1968 5-Phospho-alpha-D-ribose 1-diphosphate [cytosol] + 2 Pyruvate [cytosol] + 4.51028e-15 L-Serine [cytosol] + 34.5806 Uracil [cytosol] + 35.5 L-Valine [extracellular space] + 2.61616 Xanthine [cytosol] + 2.63181 D-Xylose [extracellular space] -> 3.5912e-18 3-Methyl-2-oxobutanoate [cytosol] + (S)-2-Acetolactate [cytosol] + CO2 [cytosol] + 3.5912e-18 L-Glutamate [cytosol] + 4.51028e-15 H2O [cytosol] + 34.5 H+ [cytosol] + 37.1968 Diphosphate [cytosol] + 4.51028e-15 L-Tryptophan [cytosol] + 34.5806 UMP C9H11N2O9P [cytosol] + 35.5 L-Valine [cytosol] + 2.61616 Xanthosine 5'-phosphate [cytosol] + 2.63181 D-Xylulose 5-phosphate [cytosol] | several | 2.2.1.6 | ABAYE_RS16135 and ABAYE_RS16140 and ABAYE_RS10020 and ABAYE_RS15190 and ABAYE_RS02960 and ABAYE_RS08425 and ABAYE_RS19265 | -
L-threonine deaminase | L-Threonine -> 2-Oxobutanoate + Ammonium | cytosol | 4.3.1.19 | ABAYE_RS08570 | -
2-aceto-2-hydroxybutanoate synthase | 2-Oxobutanoate [cytosol] + 2.73608e-17 2-Oxoglutarate [cytosol] + 17.2938 H+ [extracellular space] + 0.576054 Indole [cytosol] + NADPH [cytosol] + 25.4326 5-Phospho-alpha-D-ribose 1-diphosphate [cytosol] + Pyruvate [cytosol] + 0.576054 L-Serine [cytosol] + 23.3226 Uracil [cytosol] + 17.2938 L-Valine [extracellular space] + 2.11005 Xanthine [cytosol] + 3.14582 D-Xylose [extracellular space] -> 2.73608e-17 3-Methyl-2-oxobutanoate [cytosol] + (S)-3-Methyl-2-oxopentanoate [cytosol] + CO2 [cytosol] + 2.73608e-17 L-Glutamate [cytosol] + 1.57605 H2O [cytosol] + 15.2938 H+ [cytosol] + NADP+ [cytosol] + 25.4326 Diphosphate [cytosol] + 0.576054 L-Tryptophan [cytosol] + 23.3226 UMP C9H11N2O9P [cytosol] + 17.2938 L-Valine [cytosol] + 2.11005 Xanthosine 5'-phosphate [cytosol] + 3.14582 D-Xylulose 5-phosphate [cytosol] | several | 2.2.1.6 | ABAYE_RS16135 and ABAYE_RS16140 and ABAYE_RS09215 and ABAYE_RS16130 and ABAYE_RS10020 and ABAYE_RS15190 and ABAYE_RS02960 and ABAYE_RS08425 and ABAYE_RS19265 | -

Genes: ABAYE_RS03435, ABAYE_RS16135, ABAYE_RS16140, ABAYE_RS09215, ABAYE_RS16130, ABAYE_RS10020, ABAYE_RS15190, ABAYE_RS02960, ABAYE_RS08425, ABAYE_RS19265, ABAYE_RS08570

Subsystem: Valine, leucine, and isoleucine metabolism